A KEGG organism pathway
Organism: Nonlabens sp. MB-3u-79 (Prokaryotes > Bacteria > Bacteroidota > Nonlabens)
Projected from a reference pathway through KEGG orthologs, so not all of it need apply to this organism.

Reactions
Sulfate => Adenylyl sulfate. ATP + Sulfate <=> Diphosphate + Adenylyl sulfate (R00529, EC 2.7.7.4). Catalysed by sulfate adenylyltransferase subunit 1: CW736_00650; sulfate adenylyltransferase subunit 2: CW736_00655.
Adenylyl sulfate => 3'-Phosphoadenylyl sulfate. ATP + Adenylyl sulfate <=> ADP + 3'-Phosphoadenylyl sulfate (R00509, EC 2.7.1.25). Catalysed by adenylylsulfate kinase: cysC (CW736_00660).

The pathway described above: Sulfur cycle - Nonlabens sp. MB-3u-79
KEGG pathway nob01320
Class: Pathway map
